Path2Models BMID000000142822: Inositol phosphate metabolism
Organism: Chlamydia trachomatis serovar A (strain A2497)
1 reaction and 2 genes.
The model assigns no subsystems; reactions are grouped by the KEGG pathway of their KEGG reaction, so a group may be only a fragment of its pathway. Arrows are two-way because the pipeline did not curate directions.

1. D-glyceraldehyde-3-phosphate aldose-ketose-isomerase (MNXR5115_i), EC 5.3.1.1
   glycerone phosphate <=> D-glyceraldehyde 3-phosphate  (intracellular)
   Genes: CTO_0355 or MetaCyc_GJU4_346_MONOMER

Genes: CTO_0355, MetaCyc_GJU4_346_MONOMER